A KEGG organism pathway
Organism: Porphyrobacter sp. ULC335 (Prokaryotes > Bacteria > Alphaproteobacteria > Porphyrobacter)
Derived from the reference map by orthology, which does not show that the pathway is active here.
Only part of this genome's gene assignments is listed here.

Reactions:
Isocitrate => Oxalosuccinate. Isocitrate + NADP+ <=> Oxalosuccinate + NADPH + H+ (R01899, EC 1.1.1.42). Catalysed by isocitrate dehydrogenase: KVF90_13210.
Oxalosuccinate => 2-Oxoglutarate. Oxalosuccinate <=> 2-Oxoglutarate + CO2 (R00268, EC 1.1.1.42). Catalysed by isocitrate dehydrogenase: KVF90_13210.
Isocitrate => 2-Oxoglutarate. Isocitrate + NADP+ <=> 2-Oxoglutarate + CO2 + NADPH + H+ (R00267, EC 1.1.1.42). Catalysed by isocitrate dehydrogenase: KVF90_13210.
2-Oxoglutarate => Succinyl-CoA. 2-Oxoglutarate + CoA + NAD+ <=> Succinyl-CoA + CO2 + NADH + H+ (R08549, EC 1.2.1.105). Catalysed by dihydrolipoyl dehydrogenase: lpdA (KVF90_11760), lpdA (KVF90_13420).
2-Oxoadipate => Glutaryl-CoA. 2-Oxoadipate + CoA + NAD+ <=> Glutaryl-CoA + CO2 + NADH + H+ (R01933, EC 1.2.1.-). Catalysed by dihydrolipoyl dehydrogenase: lpdA.
Pyruvate => Acetyl-CoA. Pyruvate + CoA + NAD+ <=> Acetyl-CoA + CO2 + NADH + H+ (R00209, EC 1.2.1.104). Catalysed by dihydrolipoyl dehydrogenase: lpdA.
3-Methyl-2-oxobutanoic acid => 2-Methylpropanoyl-CoA. 3-Methyl-2-oxobutanoic acid + CoA + NAD+ <=> 2-Methylpropanoyl-CoA + CO2 + NADH + H+ (R01210, EC 1.2.1.25). Catalysed by dihydrolipoyl dehydrogenase: lpdA.
(S)-3-Methyl-2-oxopentanoic acid => (S)-2-Methylbutanoyl-CoA. (S)-3-Methyl-2-oxopentanoic acid + CoA + NAD+ <=> (S)-2-Methylbutanoyl-CoA + CO2 + NADH + H+ (R03171, EC 1.2.1.25). Catalysed by dihydrolipoyl dehydrogenase: lpdA.
4-Methyl-2-oxopentanoate => 3-Methylbutanoyl-CoA. 4-Methyl-2-oxopentanoate + CoA + NAD+ <=> 3-Methylbutanoyl-CoA + CO2 + NADH + H+ (R01651, EC 1.2.1.25). Catalysed by dihydrolipoyl dehydrogenase: lpdA.

This pathway is 2-Oxocarboxylic acid metabolism - Porphyrobacter sp. ULC335.
KEGG pathway poru01210
Class: Pathway map

2-Oxocarboxylic acids, also called 2-oxo acids and alpha-keto acids, are the most elementary set of metabolites that includes pyruvate (2-oxopropanoate), 2-oxobutanoate, oxaloacetate (2-oxosuccinate) and 2-oxoglutarate. This diagram illustrates the architecture of chain extension and modification reaction modules for 2-oxocarboxylic acids. The chain extension module RM001 is a tricarboxylic pathway where acetyl-CoA derived carbon is used to extend the chain length by one. The chain modification modules RM002 (including RM032) and RM033, together with a reductive amination step (RC00006 or RC00036), generate basic and branched-chain amino acids, respectively. The modification module RM030 is used in the biosynthesis of glucosinolates, a class of plant secondary metabolites, for conversion to oxime followed by addition of thio-glucose moiety. Furthermore, the chain extension from 2-oxoadipate to 2-oxosuberate is followed by coenzyme B biosynthesis in methonogenic archaea.
